TCA cycle IV (2-oxoglutarate decarboxylase) in an organism or community that the file does not name
Subsystem of UTI89 (PaulineGHG/aucomana), a genome-scale metabolic model of an organism or community that the file does not name. It holds 9 reactions and 26 genes.

1. fumarate hydratase class II (FUMHYDR-RXN)
   (S)-malate ⇌ H2O + fumarate  (cytosol)
   Genes: (UTI89_C4715) or (UTI89_C1799) or (UTI89_C1800)

2. fumarate reductase 13 kDa hydrophobic protein (RXN-14971)
   an electron-transfer quinone + succinate ⇌ an electron-transfer quinol + fumarate  (cytosol)
   Genes: (UTI89_C4753) or (UTI89_C4754) or (UTI89_C0720) or (UTI89_C0719) or (UTI89_C4751) or (UTI89_C4752) or (UTI89_C0718) or (UTI89_C0120) or (UTI89_C0717)

3. malate dehydrogenase (MALATE-DEH-RXN)
   (S)-malate + NAD+ ⇌ oxaloacetate + NADH + H+  (cytosol)
   Genes: (UTI89_C3667) or (UTI89_C1697) or (UTI89_C0804) or (UTI89_C4117) or (UTI89_C2490)

4. putative citrate synthase (CITSYN-RXN)
   acetyl-CoA + H2O + oxaloacetate → citrate + CoA + H+  (cytosol)
   Genes: (UTI89_C0364) or (UTI89_C0715) or (UTI89_C0716)

5. aconitate hydratase 2 (ACONITATEDEHYDR-RXN)
   citrate ⇌ cis-aconitate + H2O  (cytosol)
   Genes: (UTI89_C1547) or (UTI89_C0131) or (UTI89_C0769)

6. cis-aconitate hydratase (ACONITATEHYDR-RXN)
   cis-aconitate + H2O ⇌ D-threo-isocitrate  (cytosol)
   Genes: (UTI89_C0131) or (UTI89_C1547) or (UTI89_C0769)

7. NADP Isocitrate dehydrogenase (ISOCITDEH-RXN)
   D-threo-isocitrate + NADP+ ⇌ 2-oxoglutarate + CO2 + NADPH  (cytosol)
   Genes: UTI89_C1266

8. Menaquinone biosynthesis protein MenD (RXN-7774)
   H+ + 2-oxoglutarate → succinate semialdehyde + CO2  (cytosol)
   Genes: UTI89_C2548

9. Succinate-semialdehyde:NADP+ oxidoreductase (SUCCSEMIALDDEHYDROG-RXN)
   succinate semialdehyde + H2O + NADP+ → succinate + NADPH + 2 H+  (cytosol)
   Genes: UTI89_C3016

Genes: UTI89_C1547, UTI89_C0131, UTI89_C0769, UTI89_C0364, UTI89_C0715, UTI89_C0716, UTI89_C4715, UTI89_C1799, UTI89_C1800, UTI89_C1266, UTI89_C3667, UTI89_C1697, UTI89_C0804, UTI89_C4117, UTI89_C2490, UTI89_C4753, UTI89_C4754, UTI89_C0720, UTI89_C0719, UTI89_C4751, UTI89_C4752, UTI89_C0718, UTI89_C0120, UTI89_C0717, UTI89_C2548, UTI89_C3016